1916225.0 (lanl/friendlyNets): Reactions with no subsystem (part 1 of 2)
Organism: Candidatus Gastranaerophilales bacterium HUM_12
209 reactions and 144 genes.

1. FACOAL160(ISO) (rxn05250_c0), EC 6.2.1.3
   ATP + fa6 + CoA -> AMP + fa6coa + PPi  (cytosol)
   Genes: DAB04283.1 or DAB01267.1

2. isohexadecanoyl-1-acylglycerol-3-phosphate O-acyltransferase (rxn10219_c0), EC 2.3.1.51
   1-isohexadecanoyl-sn-glycerol 3-phosphate + fa6coa -> CoA + H+ + 1,2-diisohexadecanoyl-sn-glycerol 3-phosphate  (cytosol)
   Genes: DAB04172.1 or DAB04171.1

3. isohexadecanoyl-phosphatidate cytidylyltransferase (rxn10225_c0), EC 2.7.7.41
   1,2-diisohexadecanoyl-sn-glycerol 3-phosphate + CTP -> CDP-1,2-diisohexadecanoylglycerol + PPi + H+  (cytosol)
   Genes: DAB03134.1

4. isohexadecanoyl-CDPdiacylglycerol:sn-glycerol-3-phosphate 3-phosphatidyltransferase (rxn10264_c0), EC 2.7.8.5
   Glycerol-3-phosphate + CDP-1,2-diisohexadecanoylglycerol <-> Diisohexadecanoylphosphatidylglycerophosphate + CMP  (cytosol)
   Genes: DAB01090.1

5. [Acyl-carrier-protein] acetyltransferase (rxn05457_c0)
   Myristoyl-ACP + CoA <-> Myristoyl-CoA + ACP  (cytosol)
   Genes: DAB04329.1

6. myristoyl-1-acylglycerol-3-phosphate O-acyltransferase (rxn10212_c0), EC 2.3.1.51
   H+ + Myristoyl-CoA + 1-tetradecanoyl-sn-glycerol 3-phosphate -> CoA + 1,2-ditetradecanoyl-sn-glycerol 3-phosphate  (cytosol)
   Genes: DAB04172.1 or DAB04171.1

7. CDP-diacylglycerol synthetase (n-C14:0) (rxn08307_c0), EC 2.7.7.41
   CTP + 1,2-ditetradecanoyl-sn-glycerol 3-phosphate -> PPi + H+ + CDP-1,2-ditetradecanoylglycerol  (cytosol)
   Genes: DAB03134.1

8. Phosphatidylglycerol synthase (n-C14:0) (rxn09109_c0), EC 2.7.8.5
   CDP-1,2-ditetradecanoylglycerol + Glycerol-3-phosphate <-> Phosphatidylglycerophosphate ditetradecanoyl + CMP  (cytosol)
   Genes: DAB01090.1

9. stearyl-ACP:[acyl-carrier-protein] transferase (rxn05459_c0), EC 2.3.1.3
   Octodecanoyl-ACP + CoA + H+ <-> strcoa + ACP  (cytosol)
   Genes: DAB04329.1

10. stearoyl-1-acylglycerol-3-phosphate O-acyltransferase (rxn10213_c0), EC 2.3.1.51
   1-octadecanoyl-sn-glycerol 3-phosphate + H+ + strcoa -> 1,2-dioctadecanoyl-sn-glycerol 3-phosphate + CoA  (cytosol)
   Genes: DAB04172.1 or DAB04171.1

11. CDP-diacylglycerol synthetase (n-C18:0) (rxn08311_c0), EC 2.7.7.41
   CTP + 1,2-dioctadecanoyl-sn-glycerol 3-phosphate -> CDP-1,2-dioctadecanoylglycerol + PPi + H+  (cytosol)
   Genes: DAB03134.1

12. Phosphatidylglycerol synthase (n-C18:0) (rxn09113_c0), EC 2.7.8.5
   Glycerol-3-phosphate + CDP-1,2-dioctadecanoylglycerol <-> Phosphatidylglycerophosphate dioctadecanoyl + CMP  (cytosol)
   Genes: DAB01090.1

13. phosphatidylglycerol phosphate phosphatase (n-C18:0) (rxn09106_c0), EC 3.1.3.27
   H2O + Phosphatidylglycerophosphate dioctadecanoyl -> Phosphate + H+ + Phosphatidylglycerol dioctadecanoyl  (cytosol)

14. biomass (bio1)
   0.00280616 Calomide + 0.00280616 Heme + 0.00280616 Siroheme + 0.0311453 phosphatidylethanolamine dioctadecanoyl + 0.0311453 Phosphatidylglycerol dioctadecanoyl + 0.00280616 Sulfate + 0.00280616 Mn2+ + 0.00280616 Zn2+ + 0.00280616 Pyridoxal phosphate + 0.0250106 core oligosaccharide lipid A + 0.00280616 5-Methyltetrahydrofolate + 0.00280616 Ca2+ + 0.0311453 Stearoylcardiolipin (B. subtilis) + 0.00280616 Cl- + 0.0472019 L-Tryptophan + 0.00280616 Tetrahydrofolate + 0.00280616 Ubiquinone-8 + 0.00280616 Fe2+ + 0.0250106 Peptidoglycan polymer (n subunits) + 0.00280616 Menaquinone 8 + 0.00280616 Riboflavin + 0.00280616 NAD + 40.1102 ATP + 0.219088 L-Glutamate + 0.0908319 UTP + 0.00280616 FMN + 0.00280616 Spermidine + 0.00280616 CoA + 0.427934 L-Alanine + DNA replication + 0.211073 L-Threonine + 0.00280616 10-Formyltetrahydrofolate + 0.00280616 BIOT + 0.00280616 ACP + 0.246697 L-Arginine + 0.00280616 S-Adenosyl-L-methionine + 0.0157642 TTP + Protein biosynthesis + 0.135407 GTP + 0.375389 L-Leucine + 0.00280616 GSH + 0.00280616 Co2+ + 0.00280616 Cu2+ + 0.200831 L-Aspartate + 0.184355 L-Proline + 0.0841036 CTP + 0.00280616 2-Demethylmenaquinone 8 + 0.241799 L-Isoleucine + 0.219088 L-Glutamine + 0.00280616 NADP + 0.50987 Glycine + 0.154519 L-Phenylalanine + RNA transcription + 0.00280616 Putrescine + 0.0162769 dCTP + 0.200831 L-Asparagine + 0.127801 L-Methionine + 0.00280616 UDP-N-acetylglucosamine + 0.0157642 dATP + 0.352233 L-Valine + 0.0250106 Bactoprenyl diphosphate + 0.120677 L-Tyrosine + 0.0162769 dGTP + 0.00280616 fe3 + 0.0761465 L-Cysteine + 0.00280616 TPP + 0.0792636 L-Histidine + 35.5403 H2O + 0.00280616 FAD + 0.179456 L-Serine + 0.00280616 K+ + 0.285438 L-Lysine + 0.00280616 Mg -> 0.00280616 apo-ACP + Biomass + 0.00280616 Dimethylbenzimidazole + 0.00280616 Cobinamide + 40 ADP + 40 H+ + 0.4846 PPi + 39.9972 Phosphate + 0.0250106 Peptidoglycan polymer (n-1 subunits)  (cytosol)

15. Peptidoglycan subunit synthesis (rxn10199_c0)
   Peptidoglycan polymer (n-1 subunits) + Undecaprenyl-diphospho-N-acetylmuramoyl--N-acetylglucosamine-L-ala-D-glu-meso-2-6-diaminopimeloyl-D-ala-D-ala <-> Bactoprenyl diphosphate + Peptidoglycan polymer (n subunits)  (cytosol)
   Genes: DAB01870.1

16. stearoyl-cardiolipin synthase (rxn10336_c0)
   2 Phosphatidylglycerol dioctadecanoyl -> Glycerol + Stearoylcardiolipin (B. subtilis)  (cytosol)

17. Phosphatidylserine syntase (n-C18:0) (rxn09210_c0), EC 2.7.8.8
   L-Serine + CDP-1,2-dioctadecanoylglycerol -> CMP + 2 H+ + phosphatidylserine dioctadecanoyl  (cytosol)

18. Phosphatidylserine decarboxylase (n-C18:0) (rxn09202_c0), EC 4.1.1.65
   phosphatidylserine dioctadecanoyl + 2 H+ -> CO2 + phosphatidylethanolamine dioctadecanoyl  (cytosol)

19. acyl-[acyl-carrier-protein] synthetase  (n-C16:1) (rxn08017_c0), EC 6.2.1.20
   hexadecenoate + ATP + ACP -> Hexadecenoyl-ACP + PPi + AMP + 2 H+  (cytosol)
   Genes: DAB01628.1 or DAB04331.1 or DAB01627.1

20. 1-hexadec-7-enoyl-sn-glycerol 3-phosphate O-acyltransferase (n-C16:1) (rxn08087_c0), EC 2.3.1.51
   1-hexadec-9-enoyl-sn-glycerol 3-phosphate + H+ + Hexadecenoyl-ACP -> ACP + 1,2-dihexadec-9-enoyl-sn-glycerol 3-phosphate  (cytosol)
   Genes: DAB04172.1 or DAB04171.1

21. laurate-[acyl-carrier-protein] ligase (rxn08020_c0), EC 6.2.1.20
   ddca + ATP + ACP -> PPi + AMP + H+ + Dodecanoyl-ACP  (cytosol)
   Genes: DAB01628.1 or DAB04331.1 or DAB01627.1

22. 1-tetradecanoyl-sn-glycerol 3-phosphate O-acyltransferase (n-C12:0) (rxn08083_c0), EC 2.3.1.51
   1-dodecanoyl-sn-glycerol 3-phosphate + H+ + Dodecanoyl-ACP -> 1,2-didodecanoyl-sn-glycerol 3-phosphate + ACP  (cytosol)
   Genes: DAB04172.1 or DAB04171.1

23. acyl-[acyl-carrier-protein] synthetase  (n-C14:1) (rxn08015_c0), EC 6.2.1.20
   tetradecenoate + ATP + ACP -> PPi + AMP + 2 H+ + Tetradecenoyl-ACP  (cytosol)
   Genes: DAB01628.1 or DAB04331.1 or DAB01627.1

24. 1-tetradec-7-enoyl-sn-glycerol 3-phosphate O-acyltransferase (n-C14:1) (rxn08085_c0), EC 2.3.1.51
   Tetradecenoyl-ACP + 1-tetradec-7-enoyl-sn-glycerol 3-phosphate + H+ -> ACP + 1,2-ditetradec-7-enoyl-sn-glycerol 3-phosphate  (cytosol)
   Genes: DAB04172.1 or DAB04171.1

25. CDP-diacylglycerol synthetase (n-C14:1) (rxn08308_c0), EC 2.7.7.41
   CTP + 1,2-ditetradec-7-enoyl-sn-glycerol 3-phosphate -> CDP-1,2-ditetradec-7-enoylglycerol + PPi + H+  (cytosol)
   Genes: DAB03134.1

26. Phosphatidylglycerol synthase (n-C14:1) (rxn09110_c0), EC 2.7.8.5
   Glycerol-3-phosphate + CDP-1,2-ditetradec-7-enoylglycerol <-> Phosphatidylglycerophosphate ditetradec-7-enoyl + CMP  (cytosol)
   Genes: DAB01090.1

27. glycerol-3-phosphate acyltransferase (C14:1) (rxn08548_c0), EC 2.3.1.15
   2 H+ + Glycerol-3-phosphate + Tetradecenoyl-ACP -> ACP + 1-tetradec-7-enoyl-sn-glycerol 3-phosphate  (cytosol)
   Genes: DAB01628.1 or DAB04331.1 or DAB01627.1

28. CDP-diacylglycerol synthetase (n-C12:0) (rxn08306_c0), EC 2.7.7.41
   CTP + 1,2-didodecanoyl-sn-glycerol 3-phosphate -> CDP-1,2-didodecanoylglycerol + PPi + H+  (cytosol)
   Genes: DAB03134.1

29. Phosphatidylglycerol synthase (n-C12:0) (rxn09108_c0), EC 2.7.8.5
   Glycerol-3-phosphate + CDP-1,2-didodecanoylglycerol <-> Phosphatidylglycerophosphate didodecanoyl + CMP  (cytosol)
   Genes: DAB01090.1

30. glycerol-3-phosphate acyltransferase (C12:0) (rxn08546_c0), EC 2.3.1.15
   Glycerol-3-phosphate + Dodecanoyl-ACP -> ACP + 1-dodecanoyl-sn-glycerol 3-phosphate  (cytosol)
   Genes: DAB01628.1 or DAB04331.1 or DAB01627.1

31. CDP-diacylglycerol synthetase (n-C16:1) (rxn08310_c0), EC 2.7.7.41
   1,2-dihexadec-9-enoyl-sn-glycerol 3-phosphate + CTP -> CDP-1,2-dihexadec-9-enoylglycerol + PPi + H+  (cytosol)
   Genes: DAB03134.1

32. Phosphatidylglycerol synthase (n-C16:1) (rxn09112_c0), EC 2.7.8.5
   Glycerol-3-phosphate + CDP-1,2-dihexadec-9-enoylglycerol <-> Phosphatidylglycerophosphate dihexadec-9-enoyl + CMP  (cytosol)
   Genes: DAB01090.1

33. DNA replication (rxn13783_c0)
   -> DNA replication  (cytosol)
   Genes: DAB02830.1 or (DAB01966.1 and DAB00351.1 and DAA99689.1 and DAB03934.1 and DAB02221.1 and DAB03715.1 and (DAB03788.1 or DAB01079.1) and DAB04213.1)

34. aminopeptidase (rxn12637_c0), EC 3.4.13.18
   gly-asp-L + H2O <-> Glycine + L-Aspartate  (cytosol)
   Genes: DAB03912.1 or DAB02288.1

35. Gly-Phe aminopeptidase (rxn12846_c0), EC 3.4.11.2
   Gly-Phe + H2O <-> L-Phenylalanine + Glycine  (cytosol)
   Genes: DAB03912.1 or DAB02288.1

36. aminopeptidase (rxn12641_c0), EC 3.4.13.18
   H2O + L-alanylglycine <-> L-Alanine + Glycine  (cytosol)
   Genes: DAB03912.1 or DAB02288.1

37. Gly-Try aminopeptidase (rxn12847_c0), EC 3.4.11.2
   Gly-Tyr + H2O <-> L-Tyrosine + Glycine  (cytosol)
   Genes: DAB03912.1 or DAB02288.1

38. aminopeptidase (rxn12646_c0), EC 3.4.13.18
   Gly-Gln + H2O <-> L-Glutamine + Glycine  (cytosol)
   Genes: DAB03912.1 or DAB02288.1

39. Gly-Cys aminopeptidase (rxn12844_c0), EC 3.4.11.2
   Gly-Cys + H2O <-> Glycine + L-Cysteine  (cytosol)
   Genes: DAB03912.1 or DAB02288.1

40. methionyl aminopeptidase (rxn12634_c0)
   gly-glu-L + H2O <-> L-Glutamate + Glycine  (cytosol)
   Genes: DAB03912.1 or DAB02288.1

41. 10-Formyltetrahydrofolate:L-glutamate ligase (ADP-forming) (rxn01210_c0), EC 6.3.2.12, 6.3.2.17
   10-Formyltetrahydrofolate + ATP + L-Glutamate -> 10-Formyl-THF-L-glutamate + ADP + Phosphate + H+  (cytosol)
   Genes: DAB01277.1 and DAB01277.1

42. methionyl aminopeptidase (rxn12640_c0)
   H2O + ala-L-glu-L <-> L-Glutamate + L-Alanine  (cytosol)
   Genes: DAB03912.1 or DAB02288.1

43. methionyl aminopeptidase (rxn12644_c0)
   H2O + ala-L-Thr-L <-> L-Threonine + L-Alanine  (cytosol)
   Genes: DAB03912.1 or DAB02288.1

44. aminopeptidase (rxn12639_c0), EC 3.4.13.18
   Ala-Gln + H2O <-> L-Alanine + L-Glutamine  (cytosol)
   Genes: DAB03912.1 or DAB02288.1

45. aminopeptidase (rxn12633_c0), EC 3.4.13.18
   H2O + ala-L-asp-L <-> L-Alanine + L-Aspartate  (cytosol)
   Genes: DAB03912.1 or DAB02288.1

46. aminopeptidase (rxn12642_c0), EC 3.4.13.18
   Ala-His + H2O <-> L-Histidine + L-Alanine  (cytosol)
   Genes: DAB03912.1 or DAB02288.1

47. methionyl aminopeptidase (rxn12636_c0)
   met-L-ala-L + H2O + H+ <-> L-Alanine + L-Methionine  (cytosol)
   Genes: DAB03912.1 or DAB02288.1

48. aminopeptidase (rxn12635_c0), EC 3.4.13.18
   H2O + Gly-Met <-> Glycine + L-Methionine  (cytosol)
   Genes: DAB03912.1 or DAB02288.1

49. Gly-Leu aminopeptidase (rxn12845_c0), EC 3.4.11.2
   Gly-Leu + H2O <-> Glycine + L-Leucine  (cytosol)
   Genes: DAB03912.1 or DAB02288.1

50. methionyl aminopeptidase (rxn12645_c0)
   H2O + gly-asn-L <-> L-Asparagine + Glycine  (cytosol)
   Genes: DAB03912.1 or DAB02288.1

51. 1-tetradecanoyl-sn-glycerol 3-phosphate O-acyltransferase (n-C14:0) (rxn08084_c0), EC 2.3.1.51
   1-tetradecanoyl-sn-glycerol 3-phosphate + H+ + Myristoyl-ACP -> 1,2-ditetradecanoyl-sn-glycerol 3-phosphate + ACP  (cytosol)
   Genes: DAB04172.1 or DAB04171.1

52. diacylglycerol kinase (n-C14:1) (rxn08296_c0), EC 2.7.1.107
   1,2-Diacyl-sn-glycerol ditetradec-7-enoyl + ATP -> 1,2-ditetradec-7-enoyl-sn-glycerol 3-phosphate + ADP  (cytosol)
   Genes: DAA99706.1

53. anteisoheptadecanoyl-Diacylglycerol kinase (rxn10254_c0), EC 2.7.1.107
   1,2-Dianteisoheptadecanoyl-sn-glycerol + ATP <-> 1,2-dianteisoheptadecanoyl-sn-glycerol 3-phosphate + ADP  (cytosol)
   Genes: DAA99706.1

54. anteisoheptadecanoyl-phosphatidate cytidylyltransferase (rxn10221_c0), EC 2.7.7.41
   CTP + 1,2-dianteisoheptadecanoyl-sn-glycerol 3-phosphate -> CDP-1,2-dianteisoheptadecanoylglycerol + PPi + H+  (cytosol)
   Genes: DAB03134.1

55. anteisoheptadecanoyl-CDPdiacylglycerol:sn-glycerol-3-phosphate 3-phosphatidyltransferase (rxn10260_c0), EC 2.7.8.5
   Glycerol-3-phosphate + CDP-1,2-dianteisoheptadecanoylglycerol <-> Dianteisoheptadecanoylphosphatidylglycerophosphate + CMP  (cytosol)
   Genes: DAB01090.1

56. 6-methyl-trans-oct-2-enoyl-ACP:NAD+ oxidoreductase (A-specific) (rxn05434_c0), EC 1.3.1.0
   6-methyl-trans-oct-2-enoyl-ACP + NADH + H+ -> 6-methyl-octanoyl-ACP + NAD  (cytosol)
   Genes: DAB00197.1

57. 5-methyl-3-hydroxy-hexanoyl-ACP hydro-lyase (rxn05386_c0), EC 4.2.1.0
   5-methyl-3-hydroxy-hexanoyl-ACP <-> 5-methyl-trans-hex-2-enoyl-ACP + H2O  (cytosol)
   Genes: DAB04131.1 or DAB00392.1

58. 5-methyl-trans-hex-2-enoyl-ACP:NAD+ oxidoreductase (A-specific) (rxn05439_c0), EC 1.3.1.0
   NADH + H+ + 5-methyl-trans-hex-2-enoyl-ACP -> 5-methyl-hexanoyl-ACP + NAD  (cytosol)
   Genes: DAB00197.1

59. O3-acetyl-L-serine:thiosulfate 2-amino-2-carboxyethyltransferase (reducing, L-cysteine-forming) (rxn05733_c0), EC 2.5.1.47, 2.5.1.49
   H2S2O3 + O-Acetyl-L-serine + trdrd -> Sulfite + Acetate + H+ + L-Cysteine + trdox  (cytosol)
   Genes: DAB01295.1

60. NADH dehydrogenase (menaquinone-8 & 0 protons) (rxn08971_c0), EC 1.6.5.3
   Menaquinone 8 + NADH + H+ -> Menaquinol 8 + NAD  (cytosol)
   Genes: DAB04214.1

61. 7-methyl-3-hydroxy-octanoyl-ACP hydro-lyase (rxn05390_c0), EC 4.2.1.0
   7-methyl-3-hydroxy-octanoyl-ACP <-> H2O + 7-methyl-trans-oct-2-enoyl-ACP  (cytosol)
   Genes: DAB04131.1 or DAB00392.1

62. 7-methyl-trans-oct-2-enoyl-ACP:NAD+ oxidoreductase (A-specific) (rxn05440_c0), EC 1.3.1.0
   NADH + 7-methyl-trans-oct-2-enoyl-ACP + H+ -> NAD + 7-methyl-octanoyl-ACP  (cytosol)
   Genes: DAB00197.1

63. 12-methyl-trans-tetra-dec-2-enoyl-ACP:NAD+ oxidoreductase (A-specific) (rxn05437_c0), EC 1.3.1.0
   12-methyl-trans-tetra-dec-2-enoyl-ACP + NADH + H+ -> 12-methyl-tetra-decanoyl-ACP + NAD  (cytosol)
   Genes: DAB00197.1

64. ATP:L-selenomethione S-adenosyltransferase (rxn03264_c0), EC 2.5.1.6
   Selenomethionine + H2O + ATP -> Se-Adenosylselenomethionine + Phosphate + PPi + H+  (cytosol)
   Genes: DAB03144.1

65. NAD kinase (dTTP) (rxn10060_c0), EC 2.7.1.23
   TTP + NAD -> dTDP + NADP + H+  (cytosol)
   Genes: DAB04195.1

66. palmitoyl-lipoteichoic acid synthesis (n=24), linked, N-acetylglucosamine substituted (rxn10307_c0), EC 2.7.8.-
   Palmitoyllipoteichoic acid (n=24), linked, unsubstituted + 24 UDP-N-acetylglucosamine <-> Palmitoyllipoteichoic acid (n=24), linked, N-acetyl-D-glucosamine + 24 UDP  (cytosol)
   Genes: DAB02279.1

67. methionyl aminopeptidase (rxn12638_c0)
   gly-pro-L + H2O -> L-Proline + Glycine  (cytosol)
   Genes: DAB03912.1 or DAB02288.1

68. FACOAL150(anteiso) (rxn05248_c0), EC 6.2.1.3
   fa4 + ATP + CoA -> fa4coa + PPi + AMP  (cytosol)
   Genes: DAB04283.1 or DAB01267.1

69. anteisopentadecanoyl-1-acylglycerol-3-phosphate O-acyltransferase (rxn10218_c0), EC 2.3.1.51
   1-anteisopentadecanoyl-sn-glycerol 3-phosphate + fa4coa -> CoA + H+ + 1,2-dianteisopentadecanoyl-sn-glycerol 3-phosphate  (cytosol)
   Genes: DAB04172.1 or DAB04171.1

70. anteisopentadecanoyl-phosphatidate cytidylyltransferase (rxn10224_c0), EC 2.7.7.41
   1,2-dianteisopentadecanoyl-sn-glycerol 3-phosphate + CTP -> PPi + H+ + CDP-1,2-dianteisopentadecanoylglycerol  (cytosol)
   Genes: DAB03134.1

71. anteisopentadecanoyl-CDPdiacylglycerol:sn-glycerol-3-phosphate 3-phosphatidyltransferase (rxn10263_c0), EC 2.7.8.5
   CDP-1,2-dianteisopentadecanoylglycerol + Glycerol-3-phosphate <-> Dianteisopentadecanoylphosphatidylglycerophosphate + CMP  (cytosol)
   Genes: DAB01090.1

72. anteisopentadecanoyl-Diacylglycerol kinase (rxn10257_c0), EC 2.7.1.107
   1,2-Dianteisopentadecanoyl-sn-glycerol + ATP <-> ADP + 1,2-dianteisopentadecanoyl-sn-glycerol 3-phosphate  (cytosol)
   Genes: DAA99706.1

73. pyruvate ferredoxin oxidoreductase (rxn05938_c0), EC 1.2.7.1
   Reducedferredoxin + CO2 + Acetyl-CoA + H+ <-> Oxidizedferredoxin + CoA + Pyruvate  (cytosol)
   Genes: DAB03251.1

74. UTP:pyruvate 2-O-phosphotransferase (rxn00460_c0), EC 2.7.1.40
   UTP + Pyruvate -> UDP + Phosphoenolpyruvate + H+  (cytosol)
   Genes: DAB02534.1

75. CTP:pyruvate 2-O-phosphotransferase (rxn00411_c0), EC 2.7.1.40
   Pyruvate + CTP -> CDP + Phosphoenolpyruvate + H+  (cytosol)
   Genes: DAB02534.1

76. 2-Acetolactate pyruvate-lyase (carboxylating) (rxn02185_c0), EC 2.2.1.6
   Pyruvate + 2-Hydroxyethyl-ThPP -> TPP + ALCTT  (cytosol)

77. (S)-2-Aceto-2-hydroxybutanoate pyruvate-lyase (carboxylating) (rxn03194_c0), EC 2.2.1.6
   2-Oxobutyrate + 2-Hydroxyethyl-ThPP <-> TPP + 2-Aceto-2-hydroxybutanoate  (cytosol)
   Genes: DAB04071.1

78. isopentadecanoyl-Diacylglycerol kinase (rxn10256_c0), EC 2.7.1.107
   1,2-Diisopentadecanoyl-sn-glycerol + ATP <-> 1,2-diisopentadecanoyl-sn-glycerol 3-phosphate + ADP  (cytosol)
   Genes: DAA99706.1

79. isopentadecanoyl-phosphatidate cytidylyltransferase (rxn10223_c0), EC 2.7.7.41
   CTP + 1,2-diisopentadecanoyl-sn-glycerol 3-phosphate -> PPi + H+ + CDP-1,2-diisopentadecanoylglycerol  (cytosol)
   Genes: DAB03134.1

80. isopentadecanoyl-CDPdiacylglycerol:sn-glycerol-3-phosphate 3-phosphatidyltransferase (rxn10262_c0), EC 2.7.8.5
   Glycerol-3-phosphate + CDP-1,2-diisopentadecanoylglycerol <-> Diisopentadecanoylphosphatidylglycerophosphate + CMP  (cytosol)
   Genes: DAB01090.1

81. anteisopentadecanoyl-lipoteichoic acid synthesis (n=24), linked, N-acetylglucosamine substituted (rxn10314_c0), EC 2.7.8.-
   Anteisopentadecanoyllipoteichoic acid (n=24), linked, unsubstituted + 24 UDP-N-acetylglucosamine <-> Anteisopentadecanoyllipoteichoic acid (n=24), linked, N-acetyl-D-glucosamine + 24 UDP  (cytosol)
   Genes: DAB02279.1

82. 8-methyl-trans-dec-2-enoyl-ACP:NAD+ oxidoreductase (A-specific) (rxn05435_c0), EC 1.3.1.0
   8-methyl-trans-dec-2-enoyl-ACP + NADH + H+ -> 8-methyl-decanoyl-ACP + NAD  (cytosol)
   Genes: DAB00197.1

83. diacylglycerol kinase (n-C18:1) (rxn08300_c0), EC 2.7.1.107
   1,2-Diacyl-sn-glycerol dioctadec-11-enoyl + ATP <-> 1,2-dioctadec-11-enoyl-sn-glycerol 3-phosphate + ADP  (cytosol)
   Genes: DAA99706.1

84. CDP-diacylglycerol synthetase (n-C18:1) (rxn08312_c0), EC 2.7.7.41
   CTP + 1,2-dioctadec-11-enoyl-sn-glycerol 3-phosphate -> PPi + H+ + CDP-1,2-dioctadec-11-enoylglycerol  (cytosol)
   Genes: DAB03134.1

85. Phosphatidylglycerol synthase (n-C18:1) (rxn09114_c0), EC 2.7.8.5
   CDP-1,2-dioctadec-11-enoylglycerol + Glycerol-3-phosphate <-> Phosphatidylglycerophosphate dioctadec-11-enoyl + CMP  (cytosol)
   Genes: DAB01090.1

86. diacylglycerol kinase (n-C16:0) (rxn08297_c0), EC 2.7.1.107
   1,2-Diacyl-sn-glycerol dihexadecanoyl + ATP -> 1,2-dihexadecanoyl-sn-glycerol 3-phosphate + ADP  (cytosol)
   Genes: DAA99706.1

87. CDP-diacylglycerol synthetase (n-C16:0) (rxn08309_c0), EC 2.7.7.41
   CTP + 1,2-dihexadecanoyl-sn-glycerol 3-phosphate -> PPi + H+ + CDP-1,2-dihexadecanoylglycerol  (cytosol)
   Genes: DAB03134.1

88. Phosphatidylglycerol synthase (n-C16:0) (rxn09111_c0), EC 2.7.8.5
   CDP-1,2-dihexadecanoylglycerol + Glycerol-3-phosphate <-> Phosphatidylglycerophosphate dihexadecanoyl + CMP  (cytosol)
   Genes: DAB01090.1

89. 14-methyl-trans-pentadec-2-enoyl-ACP:NAD+ oxidoreductase (A-specific) (rxn05450_c0), EC 1.3.1.0
   14-methyl-trans-pentadec-2-enoyl-ACP + NADH + H+ -> 14-methyl-pentadecanoyl-ACP + NAD  (cytosol)
   Genes: DAB00197.1

90. 13-methyl-trans-tetra-dec-2-enoyl-ACP:NAD+ oxidoreductase (A-specific) (rxn05443_c0), EC 1.3.1.0
   13-methyl-trans-tetra-dec-2-enoyl-ACP + NADH + H+ -> 13-methyl-tetra-decanoyl-ACP + NAD  (cytosol)
   Genes: DAB00197.1

91. Undecaprenyl-diphospho-N-acetylmuramoyl-(N-acetylglucosamine)- (rxn03406_c0), EC 6.3.1.2
   Undecaprenyl-diphospho-N-acetylmuramoyl-(N-acetylglucosamine)-L-alanyl-D-glutamyl-L-lysyl-D-alanyl-D-alanine + ATP + NH3 -> Undecaprenyl-diphospho-N-acetylmuramoyl-(N-acetylglucosamine)-L-alanyl-D-glutaminyl-L-lysyl-D-alanyl-D-alanine + ADP + Phosphate + H+  (cytosol)
   Genes: DAB03241.1

92. 10-methyl-trans-undec-2-enoyl-ACP:NAD+ oxidoreductase (A-specific) (rxn05448_c0), EC 1.3.1.0
   10-methyl-trans-undec-2-enoyl-ACP + NADH + H+ -> 10-methyl-undecanoyl-ACP + NAD  (cytosol)
   Genes: DAB00197.1

93. 6-methyl-trans-hept-2-enoyl-ACP:NAD+ oxidoreductase (A-specific) (rxn05446_c0), EC 1.3.1.0
   6-methyl-trans-hept-2-enoyl-ACP + NADH + H+ -> 6-methyl-heptanoyl-ACP + NAD  (cytosol)
   Genes: DAB00197.1

94. 11-methyl-3-hydroxy-dodecanoyl-ACP hydro-lyase (rxn05398_c0), EC 4.2.1.0
   11-methyl-3-hydroxy-dodecanoyl-ACP <-> 11-methyl-trans-dodec-2-enoyl-ACP + H2O  (cytosol)
   Genes: DAB04131.1 or DAB00392.1

95. 11-methyl-trans-dodec-2-enoyl-ACP:NAD+ oxidoreductase (A-specific) (rxn05442_c0), EC 1.3.1.0
   NADH + H+ + 11-methyl-trans-dodec-2-enoyl-ACP -> 11-methyl-dodecanoyl-ACP + NAD  (cytosol)
   Genes: DAB00197.1

96. guanylate kinase (GMP:dATP) (rxn09562_c0)
   dATP + H+ + GMP <-> dADP + GDP  (cytosol)
   Genes: DAB04306.1

97. RNA transcription (rxn13784_c0)
   -> RNA transcription  (cytosol)
   Genes: (DAB02443.1 or DAB02411.1 or DAB02410.1) and DAA99917.1 and DAB03133.1 and (DAB03257.1 or DAB02831.1 or DAB04032.1 or DAB02296.1) and DAB00262.1 and (DAB02443.1 or DAB02411.1 or DAB02410.1) and DAB03910.1

98. 3-hydroxyacyl-[acyl-carrier-protein] dehydratase (n-C12:1) (rxn07976_c0), EC 4.2.1.61
   (R)-3-hydroxy-cis-dodec-5-enoyl-[acyl-carrier protein] <-> trans-3-cis-5-dodecenoyl-[acyl-carrier protein] + H2O  (cytosol)
   Genes: DAB04131.1 or DAB00392.1

99. murein D,D-carboxypeptidase (murein5p4p) (periplasm) (rxn08893_c0), EC 3.4.16.4
   two linked disacharide pentapeptide and tetrapeptide murein units (uncrosslinked, middle of chain) + H2O <-> D-Alanine + two linked disacharide tetrapeptide murein units (uncrosslinked, middle of chain)  (cytosol)
   Genes: DAB01087.1

100. UDP-N-acetylmuramoyl-L-alanyl-D-gamma-glutamyl-meso-2,6-diaminopimelate-D-alanine L,D-carboxypeptidase (rxn09359_c0)
   UDP-N-acetylmuramoyl-L-alanyl-D-gamma-glutamyl-meso-2,6-diaminopimelate-D-alanine + H2O <-> UDP-N-acetylmuramoyl-L-alanyl-D-gamma-glutamyl-meso-2-6-diaminopimelate + D-Alanine  (cytosol)
   Genes: DAB04212.1

101. murein D,D-carboxypeptidase (murein5px4p) (periplasm) (rxn08890_c0), EC 3.4.16.4
   two disacharide linked murein units, pentapeptide crosslinked tetrapeptide (A2pm->D-ala) (middle of chain) + H2O <-> D-Alanine + two disacharide linked murein units, tetrapeptide corsslinked tetrapeptide (A2pm->D-ala) (middle of chain)  (cytosol)
   Genes: DAB01087.1

102. murein D,D-endopeptidase (murein4px4p) (periplasm) (rxn08895_c0)
   two disacharide linked murein units, tetrapeptide corsslinked tetrapeptide (A2pm->D-ala) (middle of chain) + H2O <-> two linked disacharide tetrapeptide murein units (uncrosslinked, middle of chain)  (cytosol)
   Genes: DAB01087.1